One subsystem of Mergem of Model Exported from COBRA Toolbox translated to bigg (mergem v1.1.0) (felipeg210303/Bacillus_GEMs_Paper), a genome-scale metabolic model of Bacillus subtilis subsp. subtilis str. 168: 5 reactions and 6 genes.
The model file names no subsystems; reactions are grouped by the subsystem or pathway that their identifiers have in BiGG, VMH, KEGG or MetaCyc, so a group may be only a fragment of its pathway.

1. alkaline phosphatase Dihydroneopterin
   2 Amino 4 hydroxy 6 erythro 1 2 3 trihydroxypropyl dihydropteridine triphosphate + 3 H2O → 2 Amino 4 hydroxy 6 D erythro 1 2 3 trihydroxypropyl 7 8 dihydropteridine + 2 H + 3 Phosphate  (cytoplasm)
   Genes: phoA or phoB

2. dephospho CoA kinase
   ATP + Dephospho_CoA → ADP + Coenzyme_A + H  (cytoplasm)
   Genes: coaE

3. GTP diphosphokinase, EC 2.7.6.5
   ATP + GTP → AMP + Guanosine 3 diphosphate 5 triphosphate + H  (cytoplasm)
   Genes: rsh

4. 2 amino 4 hydroxy 6 hydroxymethyldihydropteridine diphosphokinase
   2 Amino 4 hydroxy 6 hydroxymethyl 7 8 dihydropteridine + ATP → 2 Amino 4 hydroxy 6 hydroxymethyl 7 8 dihydropteridine diphosphate + AMP + H  (cytoplasm)
   Genes: folK

5. thiaminase
   H2O + Thiamin → 4 Amino 5 hydroxymethyl 2 methylpyrimidine + 4 Methyl 5 2 hydroxyethyl thiazole + H  (cytoplasm)
   Genes: tenA

Subsystem: Cofactor and Prosthetic Group Metabolism